filtered-Reactions.tbl (DriesClose/Validation-PaRMMoSaHN): genome-scale metabolic model of an organism or community that the file does not name (continued)
- beta-(1,4)-mannan degradation: 3, 2
- beta-1,4-D-mannosyl-N-acetyl-D-glucosamine degradation: 3, 2
- putrescine degradation IV: 3, 5
- putrescine degradation V: 3, 5
- 2,4-dinitrotoluene degradation: 3, 4
- formate assimilation into 5,10-methylenetetrahydrofolate: 3, 2
- aliphatic glucosinolate biosynthesis, side chain elongation cycle: 3, 1
- phosphatidylcholine biosynthesis I: 3, 1
- plasmalogen biosynthesis I (aerobic): 3, 1
- type IV lipoteichoic acid biosynthesis (S. pneumoniae): 3, 1
- cell-surface glycoconjugate-linked phosphocholine biosynthesis: 3, 1
- L-alanine biosynthesis I: 3, 1
- L-isoleucine biosynthesis V: 3, 1
- L-valine degradation III (oxidative Stickland reaction): 3, 1
- PWY-8184: 3, 1
- L-leucine degradation V (oxidative Stickland reaction): 3, 1
- inosine-5'-phosphate biosynthesis I: 3, 2
- inosine-5'-phosphate biosynthesis II: 3, 2
- phosphopantothenate biosynthesis III (archaebacteria): 3, 2
- D-arabinose degradation I: 3, 5
- D-fructuronate degradation: 3, 7
- 3,6-anhydro-alpha-L-galactopyranose degradation: 3, 5
- myo-inositol degradation I: 3, 3
- stellatic acid biosynthesis: 3, 1
- L-idonate degradation: 3, 2
- L-homoserine biosynthesis: 3, 3
- pyrimidine deoxyribonucleosides degradation: 3, 1
- PYR-TO-BUT-NADPH: 3, 1
- dTDP-3-acetamido-3,6-dideoxy-alpha-D-glucose biosynthesis: 3, 7
- dTDP-alpha-D-mycaminose biosynthesis: 3, 7
- dTDP-4-O-demethyl-beta-L-noviose biosynthesis: 3, 5
- dTDP-L-daunosamine biosynthesis: 3, 5
- dTDP-sibirosamine biosynthesis: 3, 5
- cyanide detoxification I: 3, 3
- cyanide degradation: 3, 3
- phosphopantothenate biosynthesis II: 3, 1
- 1,4-dichlorobenzene degradation: 3, 4
- gamma-hexachlorocyclohexane degradation: 3, 4
- resorcinol degradation: 3, 4
- pentachlorophenol degradation: 3, 4
- 4-nitrophenol degradation II: 3, 4
- 4-sulfocatechol degradation: 3, 4
- 3,5-dichlorocatechol degradation: 3, 4
- 4-chlorocatechol degradation: 3, 4
- 3-chlorocatechol degradation I (ortho): 3, 4
- 4,5-dichlorocatechol degradation: 3, 4
- 3,4,6-trichlorocatechol degradation: 3, 4
- chlorosalicylate degradation: 3, 4
- 2,4,6-trichlorophenol degradation: 3, 4
- 3-chlorocatechol degradation II (ortho): 3, 4
- 2,4,5-trichlorophenoxyacetate degradation: 3, 4
- 4-aminophenol degradation: 3, 4
- gamma-resorcylate degradation II: 3, 4
- gamma-resorcylate degradation I: 3, 4
- L-arginine degradation IX (arginine:pyruvate transaminase pathway): 3, 8
- siroheme biosynthesis: 3, 1
- factor 430 biosynthesis: 3, 1
- coenzyme A biosynthesis III (archaea): 3, 1
- adenosylcobinamide-GDP biosynthesis from cobyrinate a,c-diamide: 3, 2
- L-ascorbate biosynthesis VI (engineered pathway): 3, 1
- menaquinol-8 biosynthesis: 3, 1
- menaquinol-7 biosynthesis: 3, 1
- menaquinol-9 biosynthesis: 3, 1
- menaquinol-6 biosynthesis: 3, 1
- menaquinol-10 biosynthesis: 3, 1
- menaquinol-11 biosynthesis: 3, 1
- menaquinol-12 biosynthesis: 3, 1
- menaquinol-13 biosynthesis: 3, 1
- menaquinol-4 biosynthesis I: 3, 1
- thioredoxin pathway: 3, 3
- PWY-8189: 3, 3
- PWY-8275: 3, 3
- glutathione-glutaredoxin redox reactions: 3, 1
- L-cysteine biosynthesis VII (from S-sulfo-L-cysteine): 3, 1
- NA-F0F1ATPSYN: 2, 13
- oleandomycin activation/inactivation: 2, 13
- arsenate detoxification I: 2, 16
- PI-ABC-TRANS: 2, 16
- coenzyme A biosynthesis II (eukaryotic): 2, 2
- polyphosphate metabolism: 2, 1
- flavin biosynthesis IV (mammalian): 2, 1
- ethylene biosynthesis I (plants): 2, 1
- L-methionine degradation I (to L-homocysteine): 2, 1
- S-adenosyl-L-methionine cycle II: 2, 1
- 2'-deoxymugineic acid phytosiderophore biosynthesis: 2, 1
- S-adenosyl-L-methionine salvage I: 2, 1
- S-adenosyl-L-methionine biosynthesis: 2, 1
- PWY-6151-GS: 2, 1
- spermine biosynthesis: 2, 2
- PWY-5386-1: 2, 2
- L-lactaldehyde degradation (aerobic): 2, 4
- lactate biosynthesis (archaea): 2, 4
- L-rhamnose degradation II: 2, 4
- hypoglycin biosynthesis: 2, 1
- L-threonine degradation V: 2, 1
- 2-hydroxypenta-2,4-dienoate degradation: 2, 2
- L-threonine degradation IV: 2, 2
- triethylamine degradation: 2, 2
- sulfoacetaldehyde degradation IV: 2, 2
- polyhydroxybutanoate biosynthesis: 2, 2
- mevalonate pathway II (archaea): 2, 2
- ketolysis: 2, 2
- isoprene biosynthesis II (engineered): 2, 2
- mevalonate pathway III (archaea): 2, 2
- 2-deoxy-D-ribose degradation II: 2, 2
- mevalonate pathway IV (archaea): 2, 2
- mevalonate pathway I: 2, 2
- L-glutamine degradation I: 2, 2
- L-glutamate biosynthesis I: 2, 2
- glutaminyl-tRNAgln biosynthesis via transamidation: 2, 2
- L-arabinose degradation III: 2, 7
- D-galactarate degradation II: 2, 6
- D-xylose degradation III: 2, 7
- D-xylose degradation V: 2, 7
- L-lysine biosynthesis IV: 2, 4
- coenzyme B biosynthesis: 2, 4
- L-lysine biosynthesis V: 2, 4
- dZTP biosynthesis: 2, 1
- dissimilatory sulfate reduction I (to hydrogen sufide)): 2, 2
- sulfite oxidation III: 2, 2
- sulfate activation for sulfonation: 2, 2
- selenate reduction: 2, 2
- UTP and CTP dephosphorylation II: 2, 1
- L-arginine degradation VI (arginase 2 pathway): 2, 1
- L-proline biosynthesis III: 2, 1
- (S)-reticuline biosynthesis I: 2, 2
- rosmarinic acid biosynthesis I: 2, 2
- L-tryptophan degradation VIII (to tryptophol): 2, 2
- L-tyrosine degradation II: 2, 2
- indole-3-acetate biosynthesis II: 2, 2
- 4-hydroxyphenylpyruvate biosynthesis: 2, 2
- atromentin biosynthesis: 2, 2
- indole-3-acetate biosynthesis VI (bacteria): 2, 2
- L-tyrosine degradation I: 2, 2
- L-tyrosine biosynthesis I: 2, 2
- L-histidine degradation V: 2, 4
- pyruvate fermentation to lactate: 2, 4
- 1,2-dichloroethane degradation: 2, 4
- L-carnitine degradation III: 2, 4
- pyruvate fermentation to acetate VIII: 2, 4
- 4-hydroxyphenylacetate degradation: 2, 4
- mannitol degradation I: 2, 1
- mannitol cycle: 2, 1
- chitin degradation I (archaea): 2, 1
- D-mannose degradation I: 2, 1
- mannitol biosynthesis: 2, 1
- PWY3O-1743: 2, 1
- urea degradation I: 2, 1
- nitrate reduction II (assimilatory): 2, 3
- trehalose degradation I (low osmolarity): 2, 4
- CDP-diacylglycerol biosynthesis II: 2, 1
- CDP-diacylglycerol biosynthesis I: 2, 1
- CDP-diacylglycerol biosynthesis III: 2, 1
- D-sorbitol degradation I: 2, 2
- PWY3: 2, 2
- pyruvate fermentation to propanoate I: 2, 4
- glycine biosynthesis I: 2, 1
- glycine betaine degradation II (mammalian): 2, 1
- L-methionine salvage from L-homocysteine: 2, 1
- acridone alkaloid biosynthesis: 2, 4
- 4-hydroxy-2(1H)-quinolone biosynthesis: 2, 4
- glycerol degradation V: 2, 2
- PRPP biosynthesis: 2, 1
- ribose phosphorylation: 2, 1
- nitric oxide biosynthesis II (mammals): 2, 2
- canavanine biosynthesis: 2, 2
- inosine-5'-phosphate biosynthesis III: 2, 2
- L-arginine degradation IV (arginine decarboxylase/agmatine deiminase pathway): 2, 2
- putrescine biosynthesis II: 2, 2
- formaldehyde oxidation VII (THF pathway): 2, 1
- 4-hydroxymandelate degradation: 2, 4
- 4-hydroxybenzoate biosynthesis IV (plants): 2, 4
- S-methyl-5'-thioadenosine degradation II: 2, 1
- 5'-deoxyadenosine degradation I: 2, 1
- Rapoport-Luebering glycolytic shunt: 2, 2
- alginate degradation: 2, 3
- 2-deoxy-D-glucose 6-phosphate degradation: 2, 2
- trehalose biosynthesis IV: 2, 3
- tetrahydrofolate biosynthesis II: 2, 1
- tetrahydrofolate salvage from 5,10-methenyltetrahydrofolate: 2, 2
- trans, trans-farnesyl diphosphate biosynthesis: 2, 1
- all-trans-farnesol biosynthesis: 2, 1
- bisabolene biosynthesis (engineered): 2, 1
- L-tyrosine biosynthesis II: 2, 2
- L-phenylalanine biosynthesis II: 2, 2
- L-tyrosine biosynthesis III: 2, 2
- L-carnitine biosynthesis: 2, 5
- choline biosynthesis III: 2, 1
- phosphatidylcholine biosynthesis II: 2, 1
- methyl phomopsenoate biosynthesis: 2, 1
- Entner-Doudoroff shunt: 2, 2
- N-acetyl-D-galactosamine degradation: 2, 1
- D-galactosamine and N-acetyl-D-galactosamine degradation: 2, 1
- fructose degradation: 2, 3
- pyrimidine deoxyribonucleosides salvage: 2, 1
- solasodine glycosylation: 2, 1
- cardenolide glucosides biosynthesis: 2, 1
- retinoate biosynthesis I: 2, 4
- L-lysine degradation III: 2, 5
- L-lysine degradation IV: 2, 5
- dipicolinate biosynthesis: 2, 5
- dTDP-3-acetamido-alpha-D-fucose biosynthesis: 2, 4
- dTDP-D-ravidosamine and dTDP-4-acetyl-D-ravidosamine biosynthesis: 2, 4
- dTDP-D-forosamine biosynthesis: 2, 4
- dTDP-D-desosamine biosynthesis: 2, 4
- dTDP-D-olivose, dTDP-D-oliose and dTDP-D-mycarose biosynthesis: 2, 4
- dTDP-L-olivose biosynthesis: 2, 4
- dTDP-L-mycarose biosynthesis: 2, 4
- dTDP-L-megosamine biosynthesis: 2, 4
- dTDP-D-beta-fucofuranose biosynthesis: 2, 4
- dTDP-N-acetylthomosamine biosynthesis: 2, 4
- dTDP-N-acetylviosamine biosynthesis: 2, 4
- dTDP-6-deoxy-alpha-D-allose biosynthesis: 2, 4
- dTDP-beta-L-4-epi-vancosamine biosynthesis: 2, 4
- dTDP-beta-L-digitoxose biosynthesis: 2, 4
- allantoin degradation to ureidoglycolate II (ammonia producing): 2, 1
- glycine betaine biosynthesis I (Gram-negative bacteria): 2, 4
- choline degradation I: 2, 4
- glycine betaine biosynthesis III (plants): 2, 4
- glycine betaine biosynthesis II (Gram-positive bacteria): 2, 4
- beta-alanine biosynthesis I: 2, 4
- beta-alanine biosynthesis IV: 2, 4
- dimethylsulfoniopropanoate biosynthesis I (Wollastonia): 2, 4
- dimethylsulfoniopropanoate biosynthesis II (Spartina): 2, 4
- L-arginine degradation VIII (arginine oxidase pathway): 2, 6
- morphine biosynthesis: 2, 1
- 4-nitrotoluene degradation II: 2, 4
- 4-chloronitrobenzene degradation: 2, 4
- 2-amino-3-carboxymuconate semialdehyde degradation to glutaryl-CoA: 2, 4
- 2-amino-3-carboxymuconate semialdehyde degradation to 2-hydroxypentadienoate: 2, 4
- 2-aminophenol degradation: 2, 4
- anthranilate degradation II (aerobic): 2, 2
- 2-aminoethylphosphonate biosynthesis: 2, 1
- adenosylcobalamin biosynthesis from adenosylcobinamide-GDP I: 2, 1
- adeninyl adenosylcobamide biosynthesis from adenosylcobinamide-GDP: 2, 1
- 2-methyladeninyl adenosylcobamide biosynthesis from adenosylcobinamide-GDP: 2, 1
- 5-methoxy-6-methylbenzimidazolyl adenosylcobamide biosynthesis from adenosylcobinamide-GDP: 2, 1
- 5-methoxybenzimidazolyl adenosylcobamide biosynthesis from adenosylcobinamide-GDP: 2, 1
- 5-methylbenzimidazolyl adenosylcobamide biosynthesis from adenosylcobinamide-GDP: 2, 1
- 5-hydroxybenzimidazolyl adenosylcobamide biosynthesis from adenosylcobinamide-GDP: 2, 1
- benzimidazolyl adenosylcobamide biosynthesis from adenosylcobinamide-GDP: 2, 1
- L-cysteine biosynthesis IX (Trichomonas vaginalis): 2, 1
- L-serine biosynthesis I: 2, 1
- L-arginine degradation II (AST pathway): 2, 3
- phytosterol biosynthesis (plants): 2, 2
- ergosterol biosynthesis I: 2, 2
- 24-epi-campesterol, fucosterol, and clionasterol biosynthesis (diatoms): 2, 2
- galactitol degradation: 2, 1
- 4-toluenesulfonate degradation I: 2, 2
- atrazine degradation I (aerobic): 2, 1
- sulfolactate degradation II: 2, 2
- 4-coumarate degradation (anaerobic): 2, 4
- vanillin and vanillate degradation I: 2, 4
- vanillin and vanillate degradation II: 2, 4
- 4-coumarate degradation (aerobic): 2, 4
- trans-caffeate degradation (aerobic): 2, 4
- bacterial bioluminescence: 2, 1
- coenzyme M biosynthesis I: 2, 3
- adenosylcobinamideGDP salvage from cobinamide II: 2, 1
- candicidin biosynthesis: 2, 1
- nitrate reduction VIIIb (dissimilatory): 2, 7
- nitrogen fixation I (ferredoxin): 2, 4
- 4-amino-2-methyl-5-diphosphomethylpyrimidine biosynthesis: 2, 1
- glycogen biosynthesis II (from UDP-D-Glucose): 2, 1
- glycolate and glyoxylate degradation II: 2, 2
- glycolate and glyoxylate degradation III: 2, 2
- CDP-archaeol biosynthesis: 2, 2
- C25,25 CDP-archaeol biosynthesis: 2, 2
- coenzyme B/coenzyme M regeneration I (methanophenazine-dependent): 2, 1
- L-alanine biosynthesis III: 2, 3
- molybdopterin biosynthesis: 2, 3
- [2Fe-2S] iron-sulfur cluster biosynthesis: 2, 3
- tRNA-uridine 2-thiolation and selenation (bacteria): 2, 3
- bis(guanylyl molybdopterin) cofactor sulfurylation: 2, 3
- cytidylyl molybdenum cofactor sulfurylation: 2, 3
- INULIN-DEGRADATION: 2, 2
- LDH-ETF-PWY: 2, 4
- alkylnitronates degradation: 1, 2
- dipyrromethane cofactor biosynthesis: 1, 1
- L-glutamate biosynthesis IV: 1, 7
- ascorbate recycling (cytosolic): 1, 1
- L-glutamine degradation II: 1, 6
- cyanate degradation: 1, 3
- CO2 fixation into oxaloacetate (anaplerotic): 1, 3
- guadinomine B biosynthesis: 1, 1
- aminopropylcadaverine biosynthesis: 1, 1
- spermidine biosynthesis III: 1, 1
- L-glutamate biosynthesis III: 1, 6
- 5-oxo-L-proline metabolism: 1, 1
- trans-4-hydroxy-L-proline degradation II: 1, 5
- D-arabinose degradation III: 1, 5
- D-galacturonate degradation II: 1, 5
- D-glucarate degradation II: 1, 5
- D-glucuronate degradation II: 1, 5
- L-lyxonate degradation: 1, 5
- FeMo cofactor biosynthesis: 1, 2
- oxalate degradation IV: 1, 1
- ethylene biosynthesis III (microbes): 1, 2
- UDP-alpha-D-glucuronate biosynthesis (from UDP-glucose): 1, 1
- teichuronic acid biosynthesis (B. subtilis 168): 1, 1
- acetate and ATP formation from acetyl-CoA I: 1, 1
- pyruvate fermentation to acetate II: 1, 1
- glycine degradation (Stickland reaction): 1, 1
- glycine biosynthesis III: 1, 1
- L-alanine degradation I: 1, 2
- ansatrienin biosynthesis: 1, 2
- PWY-8072: 1, 2
- UDP-2,3-diacetamido-2,3-dideoxy-alpha-D-mannuronate biosynthesis: 1, 2
- UDP-N-acetyl-alpha-D-galactosaminuronate biosynthesis: 1, 2
- 6-hydroxymethyl-dihydropterin diphosphate biosynthesis III (Chlamydia): 1, 1
- L-asparagine degradation I: 1, 1
- PWY-8402: 1, 1
- PWY-8419: 1, 3
- roseoflavin biosynthesis: 1, 1
- L-arginine degradation X (arginine monooxygenase pathway): 1, 2
- L-serine biosynthesis II: 1, 1
- formaldehyde oxidation IV (thiol-independent): 1, 4
- L-alanine degradation II (to D-lactate): 1, 1
- vancomycin resistance I: 1, 1
- PWY-8274: 1, 1
- 4-aminobutanoate degradation IV: 1, 4
- N-methylpyrrolidone degradation: 1, 4
- nicotine degradation II (pyrrolidine pathway): 1, 4
- jadomycin biosynthesis: 1, 1
- L-cysteine degradation II: 1, 3
- adipate degradation: 1, 2
- phenylacetate degradation I (aerobic): 1, 2
- benzoyl-CoA degradation I (aerobic): 1, 2
- 3-oxoadipate degradation: 1, 2
- 4-methylcatechol degradation (ortho cleavage): 1, 2
- adipate biosynthesis: 1, 2
- glycerol-3-phosphate shuttle: 1, 1
- phosphatidate biosynthesis (yeast): 1, 1
- glycerol degradation I: 1, 1
- beta-alanine degradation I: 1, 2
- PWY-8120: 1, 2
- pyrimidine nucleobases salvage I: 1, 1
- prenylated FMNH2 biosynthesis: 1, 1
- glycerol degradation II: 1, 1
- L-histidine degradation IV: 1, 1
- imidazole-lactate degradation: 1, 1
- AC-BUT-COATRANS: 1, 9
- aldoxime degradation: 1, 1
- NAD biosynthesis III (from nicotinamide): 1, 1
- L-citrulline degradation: 1, 2
- L-ornithine degradation II (Stickland reaction): 1, 2
- UDP-beta-L-arabinose biosynthesis I (from UDP-alpha-D-xylose): 1, 1
- methylamine degradation II: 1, 1
- D-arabitol degradation: 1, 1
- xylitol degradation: 1, 1
- L-histidine degradation III: 1, 1
- mono-trans, poly-cis decaprenyl phosphate biosynthesis: 1, 1
- geranyl diphosphate biosynthesis: 1, 1
- (3S)-linalool biosynthesis: 1, 1
- linalool biosynthesis I: 1, 1
- ipsdienol biosynthesis: 1, 1
- viridicatumtoxin biosynthesis: 1, 1
- (3R)-linalool biosynthesis: 1, 1
- drosopterin and aurodrosopterin biosynthesis: 1, 1
- taurine biosynthesis I: 1, 1
- taurine degradation III: 1, 2
- 4-aminobenzoate biosynthesis: 1, 4
- chloramphenicol biosynthesis: 1, 4
- D-gluconate degradation: 1, 1
- sorbitol biosynthesis II: 1, 1
- L-threonine biosynthesis: 1, 1
- 11-oxyandrogens biosynthesis: 1, 1
- androgen biosynthesis: 1, 1
- backdoor pathway of androgen biosynthesis: 1, 1
- pentose phosphate pathway (oxidative branch) I: 1, 1
- geranylgeranyl diphosphate biosynthesis: 1, 1
- fusicoccin A biosynthesis: 1, 1
- plaunotol biosynthesis: 1, 1
- paspaline biosynthesis: 1, 1
- brassicicene C biosynthesis: 1, 1
- ophiobolin F biosynthesis: 1, 1
- rosmarinic acid biosynthesis II: 1, 4
- (S)-reticuline biosynthesis II: 1, 4
- ferrichrome A biosynthesis: 1, 3
- suberin monomers biosynthesis: 1, 1
- ferulate degradation: 1, 1
- ectoine biosynthesis: 1, 2
- 3-dehydroquinate biosynthesis II (archaea): 1, 2
- spermidine biosynthesis II: 1, 2
- norspermidine biosynthesis: 1, 2
- grixazone biosynthesis: 1, 2
- L-methionine biosynthesis IV: 1, 2
- cremeomycin biosynthesis: 1, 2
- PWY-6559-2: 1, 2
- DIBOA-glucoside biosynthesis: 1, 2
- gentisate degradation II: 1, 1
- D-xylose degradation IV: 1, 2
- D-xylose degradation VI: 1, 2
- L-arabinose degradation IV: 1, 2
- L-arabinose degradation V: 1, 2
- methylglyoxal degradation I: 1, 0
- phenylethylamine degradation I: 1, 4
- phenylethylamine degradation II: 1, 4
- styrene degradation: 1, 4
- phenylethanol degradation: 1, 4
- glucose degradation (oxidative): 1, 1
- TYR-DEG-4HPAC: 1, 4
- catechol degradation to 2-hydroxypentadienoate II: 1, 4
- protocatechuate degradation III (para-cleavage pathway): 1, 4
- 4-amino-3-hydroxybenzoate degradation: 1, 4
- 2,3-dihydroxybenzoate degradation: 1, 4
- naphthalene degradation (aerobic): 1, 4
- carbaryl degradation: 1, 4
- (R,R)-butanediol degradation: 1, 1
- (R,R)-butanediol biosynthesis: 1, 1
- nicotinate degradation III: 1, 4
- 3-dehydroquinate biosynthesis I: 1, 1
- L-arginine degradation XII: 1, 2
- fucose degradation: 1, 1
- lactose and galactose degradation I: 1, 7
- aminopropanol phosphate biosynthesis II: 1, 1
- 2-carboxy-1,4-naphthoquinol biosynthesis: 1, 1
- fosfomycin biosynthesis: 1, 0
- phosphinothricin tripeptide biosynthesis: 1, 0
- dehydrophos biosynthesis: 1, 0
- rhizocticin A and B biosynthesis: 1, 0
- phosalacine biosynthesis: 1, 0
- PWY-8067: 1, 0
- 2-aminoethylphosphonate degradation II: 1, 1
- N-3-oxalyl-L-2,3-diaminopropanoate biosynthesis: 1, 3
- thiamine salvage IV (yeast): 1, 1
- cyclohexanol degradation: 1, 4
- nylon-6 oligomer degradation: 1, 4
- clavulanate biosynthesis: 1, 1
- toluene degradation to benzoyl-CoA (anaerobic): 1, 2
- D-galactarate degradation I: 1, 1
- sulfoacetaldehyde degradation I: 1, 2
- L-lyxose degradation: 1, 2
- L-ascorbate degradation I (bacterial, anaerobic): 1, 2
- L-ascorbate degradation II (bacterial, aerobic): 1, 2
- aminopropanol phosphate biosynthesis I: 1, 2
- sulfoacetaldehyde degradation II: 1, 2
- pyridoxal 5'-phosphate biosynthesis II: 1, 2
- PWY66-429: 1, 2
- L-glutamate biosynthesis V: 1, 1
- hydrogen oxidation II (aerobic, NAD): 1, 1
- hydrogen production II: 1, 1
- nitrate reduction VI (assimilatory): 1, 2
- biotin biosynthesis from 8-amino-7-oxononanoate I: 1, 1
- biotin biosynthesis from 8-amino-7-oxononanoate II: 1, 1
- biotin biosynthesis from 8-amino-7-oxononanoate III: 1, 1
- PYR-ACCOA-FROX: 1, 3
- NADH to cytochrome bo oxidase electron transfer II: 1, 6
- NADH to cytochrome bd oxidase electron transfer II: 1, 6
- aerobic respiration II (cytochrome c) (yeast): 1, 6
- i antigen and I antigen biosynthesis: 1, 1
- L-selenocysteine biosynthesis I (bacteria): 1, 1
- L-selenocysteine biosynthesis II (archaea and eukaryotes): 1, 1
- queuosine biosynthesis: 1, 1
- queuosine biosynthesis III (queuosine salvage): 1, 1
- tetradecanoate biosynthesis (mitochondria): 1, 2
- L-cysteine biosynthesis II (tRNA-dependent): 1, 1
- nitrogen fixation II (flavodoxin): 1, 4
- pyruvate to cytochrome bo oxidase electron transfer: 1, 2
- pyruvate to cytochrome bd oxidase electron transfer: 1, 2
- cis-genanyl-CoA degradation: 1, 1
- nitrate reduction I (denitrification): 1, 1
- nitrate reduction III (dissimilatory): 1, 1
- nitrate reduction VIII (dissimilatory): 1, 1
- nitrate reduction IX (dissimilatory): 1, 1
- nitrate reduction VII (denitrification): 1, 1
- hydrogen production I: 1, 3
- choline degradation III: 1, 2
- 5,6-dimethylbenzimidazole biosynthesis II (anaerobic): 1, 1
- PWY-8095: 1, 1
- PWY-8096: 1, 1
- PWY-8097: 1, 1
- NADP-RED-FD-NADH: 1, 3
- NA-TRANSLOCATING-RNF: 1, 4
- (1,4)-beta-D-xylan degradation: 1, 1
- trehalose biosynthesis V: 1, 1

Biomass reaction Bacterial Gram-positive biomass reaction: 36.5027 H2O + 0.0051655 TPP + 0.0051655 Riboflavin + 41.3099 ATP + 0.0051655 NAD + 0.302882 L-Glutamate + 0.302882 L-Glutamine + 0.0051655 NADP + 0.0051655 CoA + 0.0434227 UTP + 0.0051655 FAD + 0.131708 L-Methionine + 0.0051655 S-Adenosyl-L-methionine + 0.25153 L-Serine + 0.065235 GTP + 0.172124 L-Aspartate + 0.310489 L-Alanine + 0.475006 Glycine + 0.37563 L-Lysine + 0.172124 L-Asparagine + 0.00729445 Sulfate + 0.224427 L-Arginine + 0.0401912 CTP + 0.063239 L-Tryptophan + 0.204457 L-Phenylalanine + 0.128855 L-Tyrosine + 0.0660919 L-Cysteine + 0.0051655 Tetrahydrofolate + 0.0051655 10-Formyltetrahydrofolate + 0.0051655 5-Methyltetrahydrofolate + 0.216819 L-Threonine + 0.403208 L-Leucine + 0.0142772 dATP + 0.0051655 Putrescine + 0.0950963 L-Histidine + 0.357086 L-Valine + 0.0277901 dGTP + 0.0051655 Spermidine + 0.0142772 TTP + 0.313818 L-Isoleucine + 0.0277901 dCTP + 0.0051655 GSH + 0.00729445 Co2+ + 0.0051655 Pyridoxal phosphate + 0.0051655 Heme + 0.00729445 Mn2+ + 0.00729445 Zn2+ + 0.186864 L-Proline + 0.00729445 fe3 + 0.0051655 ACP + 0.00729445 Ca2+ + 0.00729445 Cu2+ + 0.00729445 Fe2+ + 0.00729445 K+ + 0.00729445 Cl- + 0.00729445 Mg + 0.00868943 phosphatidylethanolamine dioctadecanoyl + 0.00868943 Diisoheptadecanoylphosphatidylethanolamine + 0.00868943 Dianteisoheptadecanoylphosphatidylethanolamine + 0.0051655 Calomide + 0.0051655 Siroheme + 0.00868943 Phosphatidylglycerol dioctadecanoyl + 0.00868943 Stearoylcardiolipin (B. subtilis) + 0.00868943 Diisoheptadecanoylphosphatidylglycerol + 0.00868943 Isoheptadecanoylcardiolipin (B. subtilis) + 0.00868943 Dianteisoheptadecanoylphosphatidylglycerol + 0.00868943 Anteisoheptadecanoylcardiolipin (B. subtilis) + 0.00189232 Bactoprenyl diphosphate + 0.00189232 tcam + 0.00189232 Peptidoglycan polymer (n subunits) + 0.00189232 glycerol teichoic acid (n=45), linked, unsubstituted + 0.00189232 glycerol teichoic acid (n=45), linked, D-ala substituted + 0.00189232 glycerol teichoic acid (n=45), linked, glucose substituted + 0.00189232 Stearoyllipoteichoic acid (n=24), linked, unsubstituted + 0.00189232 Isoheptadecanoyllipoteichoic acid (n=24), linked, unsubstituted + 0.00189232 Anteisoheptadecanoyllipoteichoic acid (n=24), linked, unsubstituted + 0.00189232 Stearoyllipoteichoic acid (n=24), linked, glucose substituted + 0.00189232 Isoheptadecanoyllipoteichoic acid (n=24), linked, glucose substituted + 0.00189232 Anteisoheptadecanoyllipoteichoic acid (n=24), linked, glucose substituted + 0.00189232 Stearoyllipoteichoic acid (n=24), linked, N-acetyl-D-glucosamine + 0.00189232 Isoheptadecanoyllipoteichoic acid (n=24), linked, N-acetyl-D-glucosamine + 0.00189232 Anteisoheptadecanoyllipoteichoic acid (n=24), linked, N-acetyl-D-glucosamine + 0.00189232 Stearoyllipoteichoic acid (n=24), linked, D-alanine substituted + 0.00189232 Isoheptadecanoyllipoteichoic acid (n=24), linked, D-alanine substituted + 0.00189232 Anteisoheptadecanoyllipoteichoic acid (n=24), linked, D-alanine substituted => 0.285899 PPi + 41.2497 Phosphate + 41.257 H+ + 41.257 ADP + 0.0051655 Dimethylbenzimidazole + 0.0051655 apo-ACP + 0.0051655 Cobinamide + 0.00756929 Peptidoglycan polymer (n-1 subunits) + Biomass